One subsystem of Gut microbiome atlas model msp_0108, a genome-scale metabolic model of Enterobacter hormaechei (metagenomic species pangenome msp_0108): 5 reactions.
The model file names no subsystems; reactions are grouped by the subsystem or pathway that their identifiers have in BiGG, VMH, KEGG or MetaCyc, so a group may be only a fragment of its pathway.

1. gamma-Amino-gamma-cyanobutanoate aminohydrolase, EC 3.5.5.1
   NH3 + L-Glutamate => 2 H2O + H+ + 4-Amino-4-cyanobutanoic acid  (cytosol)

2. amygdalin beta-glucosidase, EC 3.2.1.117
   H2O + (R)-Amygdalin => D-Glucose + (R)-Prunasin  (cytosol)

3. (R)-Prunasin beta-D-glucohydrolase, EC 3.2.1.118
   H2O + (R)-Prunasin => D-Glucose + Mandelonitrile  (cytosol)

4. alpha-Aminopropiononitrile aminohydrolase, EC 3.5.5.1
   NH3 + Alanine => 2 H2O + H+ + alpha-Aminopropiononitrile  (cytosol)

5. nitrilase, EC 3.5.5.1
   NH3 + L-Alanine => 2 H2O + H+ + alpha-Aminopropiononitrile  (cytosol)

Subsystem: Cyanoamino acid metabolism